Arginine and proline metabolism in an organism or community that the file does not name
Subsystem of 892_or_mb1_mdr_rdr_dp_mb2_lib_bz_fix (JorgeAEP/JorgeEspejel_MasterThesis), a genome-scale metabolic model of an organism or community that the file does not name. It holds 50 reactions and 63 genes.
The model file names no subsystems; reactions are grouped by the subsystem or pathway that their identifiers have in BiGG, VMH, KEGG or MetaCyc, so a group may be only a fragment of its pathway.

- N2-Acetyl-L-ornithine + H2O → Acetate + Ornithine in the cytosol. Acetylornithine deacetylase (EC 3.5.1.14, 3.5.1.16), encoded by OIDAAP_01421 or OIDAAP_01507 or OIDAAP_02508 or OIDAAP_02602 or OIDAAP_02919 or OIDAAP_04358 or OIDAAP_05987. Rhea 15941, 15942; KEGG R00669; MetaNetX MNXR95377.
- Carbamoyl phosphate + Ornithine ⇌ L-Citrulline + H+ + Phosphate in the cytosol. Ornithine carbamoyltransferase (EC 2.1.3.3), encoded by OIDAAP_03508. Rhea 19513, 19514; KEGG R01398; MetaNetX MNXR102137.
- L-Aspartate + ATP + L-Citrulline → AMP + N(omega)-(L-Arginino)succinate + H+ + Diphosphate in the cytosol. Argininosuccinate synthase (EC 6.3.4.5), encoded by OIDAAP_02759 or OIDAAP_04926. Rhea 10932, 10933; KEGG R01954; MetaNetX MNXR138060.
- N(omega)-(L-Arginino)succinate ⇌ L-Arginine + Fumarate in the cytosol. Argininosuccinate lyase (EC 4.3.2.1), encoded by OIDAAP_01908 or OIDAAP_02818 or OIDAAP_04290 or OIDAAP_04463. Rhea 24020, 24021; KEGG R01086; MetaNetX MNXR138059.
- L-Arginine + H+ → Agmatine + CO2 in the cytosol. Arginine decarboxylase (EC 4.1.1.19), encoded by OIDAAP_00245. Rhea 17641, 17642; KEGG R00566; MetaNetX MNXR95940.
- Agmatine + H2O → Putrescine + Urea in the cytosol. Agmatinase (EC 3.5.3.11), encoded by OIDAAP_00191. Rhea 13929, 13930; KEGG R01157; MetaNetX MNXR95554.
- Acetyl-CoA + Putrescine → N Acetylputrescine + Coenzyme A + H+ in the cytosol. Putrescine acetyltransferase (EC 2.3.1.57), encoded by OIDAAP_00511 or OIDAAP_05323. Rhea 25181, 25182; KEGG R01154; MetaNetX MNXR103335.
- N Acetylputrescine + H2O + O2 → Hydrogen peroxide + N4 Acetylaminobutanal + Ammonium in the cytosol. N acetylputrescine oxygen oxireductase  deaminating (EC 1.4.3.4), encoded by OIDAAP_01481. KEGG R04025; MetaNetX MNXR95900.
- H2O + N4 Acetylaminobutanal + Nicotinamide adenine dinucleotide → 4 Acetamidobutanoate + 2 H+ + Nicotinamide adenine dinucleotide - reduced in the cytosol. N4 AcetylaminobutanalNAD oxidoreductase (EC 1.2.1.3), encoded by OIDAAP_01717 or OIDAAP_01858 or OIDAAP_03425 or OIDAAP_03814. Rhea 31231, 31232; KEGG R05050; MetaNetX MNXR101805.
- 2-Oxoglutarate + Putrescine → 4-Aminobutanal + L-Glutamate in the cytosol. Putrescine Transaminase (EC 2.6.1.29, 2.6.1.82), encoded by OIDAAP_04094 or OIDAAP_04825 or OIDAAP_05936. Rhea 23816, 23817; KEGG R01155; MetaNetX MNXR103337.
- 4-Aminobutanal + H2O + Nicotinamide adenine dinucleotide → 4-Aminobutanoate + 2 H+ + Nicotinamide adenine dinucleotide - reduced in the cytosol. Aminobutyraldehyde dehydrogenase (EC 1.2.1.-, 1.2.1.19, 1.2.1.3), encoded by OIDAAP_01717 or OIDAAP_02902 or OIDAAP_03425 or OIDAAP_03814. Rhea 19105, 19106; KEGG R02549; MetaNetX MNXR95191.
- 4-Aminobutanoate + 2-Oxoglutarate → L-Glutamate + Succinic semialdehyde in the cytosol. 4-aminobutyrate transaminase (EC 2.6.1.19), encoded by OIDAAP_03293 or OIDAAP_03507. Rhea 23352, 23353; KEGG R01648; MetaNetX MNXR95186.
- Acetyl-CoA + L-Glutamate → N-Acetyl-L-glutamate + Coenzyme A + H+ in the cytosol. N-acetylglutamate synthase (EC 2.3.1.1), encoded by OIDAAP_04358. Rhea 24292, 24293; KEGG R00259; MetaNetX MNXR95259.
- N-Acetyl-L-glutamate + ATP → N-Acetyl-L-glutamyl 5-phosphate + ADP in the cytosol. Acetylglutamate kinase (EC 2.7.2.8), encoded by OIDAAP_03471. Rhea 14629, 14630; KEGG R02649; MetaNetX MNXR95256.
- N-Acetyl-L-glutamate 5-semialdehyde + Nicotinamide adenine dinucleotide phosphate + Phosphate ⇌ N-Acetyl-L-glutamyl 5-phosphate + H+ + Nicotinamide adenine dinucleotide phosphate - reduced in the cytosol. N-acetyl-g-glutamyl-phosphate reductase (EC 1.2.1.38), encoded by OIDAAP_00190. Rhea 21588, 21589; KEGG R03443; MetaNetX MNXR95530.
- N2-Acetyl-L-ornithine + 2-Oxoglutarate ⇌ N-Acetyl-L-glutamate 5-semialdehyde + L-Glutamate in the cytosol. Acetylornithine transaminase (EC 2.6.1.11), encoded by OIDAAP_03507. Rhea 18049, 18050; KEGG R02283; MetaNetX MNXR95388.
- N-Acetyl-L-glutamate 5-semialdehyde + H2O → Acetate + L-Glutamate 5-semialdehyde in the cytosol. N-acetylornithine deacetylase, encoded by OIDAAP_02508 or OIDAAP_02602. Rhea 30503, 30504; MetaNetX MNXR101860.
- L-Glutamate 5-semialdehyde → 1-Pyrroline-5-carboxylate + H2O + H+ in the cytosol. L-glutamate 5-semialdehyde dehydratase (spontaneous), spontaneous (no gene). Rhea 28234, 28235; KEGG R03314; MetaNetX MNXR99897.
- 1-Pyrroline-5-carboxylate + 2 H2O + Nicotinamide adenine dinucleotide → L-Glutamate + H+ + Nicotinamide adenine dinucleotide - reduced in the cytosol. 1-pyrroline-5-carboxylate dehydrogenase (EC 1.2.1.88, 1.5.1.12), encoded by OIDAAP_04575. Rhea 16417, 16418; KEGG R00707; MetaNetX MNXR102301.
- ATP + L-Glutamate → ADP + L-Glutamate 5-phosphate in the cytosol. Glutamate 5-kinase (EC 2.7.2.11), encoded by OIDAAP_04147. Rhea 14877, 14878; KEGG R00239; MetaNetX MNXR100277.
- L-Glutamate 5-phosphate + H+ + Nicotinamide adenine dinucleotide phosphate - reduced → L-Glutamate 5-semialdehyde + Nicotinamide adenine dinucleotide phosphate + Phosphate in the cytosol. Glutamate-5-semialdehyde dehydrogenase (EC 1.2.1.41), encoded by OIDAAP_04148. Rhea 19541, 19542; KEGG R03313; MetaNetX MNXR99896.
- 2-Oxoglutarate + Ornithine ⇌ L-Glutamate 5-semialdehyde + L-Glutamate in the cytosol. Ornithine transaminase (EC 2.6.1.13), encoded by OIDAAP_02026 or OIDAAP_03507. Rhea 25160, 25161; KEGG R00667; MetaNetX MNXR102220.
- 2-keto-4-methylthiobutyrate + L-Glutamate → 2-Oxoglutarate + L-Methionine in the cytosol. 2-keto-4-methylthiobutyrate transamination (EC 2.6.1.5, 2.6.1.57), no gene assigned. Rhea 25796, 25797; KEGG R07396; MetaNetX MNXR95923.
- 2-Oxoglutarate + L erythro 4 Hydroxyglutamate → 4 Hydroxy 2 oxoglutarate + L-Glutamate in the cytosol. L erythro 4 Hydroxyglutamate2 oxoglutarate aminotransferase (EC 2.6.1.23), encoded by OIDAAP_02258 or OIDAAP_03941 or OIDAAP_05100. MetaNetX MNXR97908.
- L-Glutamate 5-phosphate + H+ + Nicotinamide adenine dinucleotide - reduced → L-Glutamate 5-semialdehyde + Nicotinamide adenine dinucleotide + Phosphate in the cytosol. Glutamate 5 semialdehyde dehydrogenase (EC 1.2.1.41), encoded by OIDAAP_04148. MetaNetX MNXR99898.
- 1-Pyrroline-5-carboxylate + 2 H+ + Nicotinamide adenine dinucleotide phosphate - reduced → Nicotinamide adenine dinucleotide phosphate + L-Proline in the cytosol. Pyrroline-5-carboxylate reductase (EC 1.5.1.2), encoded by OIDAAP_00498 or OIDAAP_05018. Rhea 14109, 14110; KEGG R01251; MetaNetX MNXR102302.
- Flavin adenine dinucleotide oxidized + L-Proline → 1-Pyrroline-5-carboxylate + Flavin adenine dinucleotide reduced + H+ in the cytosol. Proline dehydrogenase (EC 1.5.-.-, 1.5.99.8), encoded by OIDAAP_04575. Rhea 26124, 26125; KEGG R10507; MetaNetX MNXR103187.
- L-Proline + Ubiquinone-8 → 1-Pyrroline-5-carboxylate + H+ + Ubiquinol-8 in the cytosol. Proline dehydrogenase (q8), encoded by OIDAAP_04575.
- L-Proline ⇌ D-Proline in the cytosol. PROR, encoded by OIDAAP_01707 or OIDAAP_02215.
- H2O + Nicotinamide adenine dinucleotide + Succinic semialdehyde → 2 H+ + Nicotinamide adenine dinucleotide - reduced + Succinate in the cytosol. Succinate-semialdehyde dehydrogenase (NAD) (EC 1.2.1.16, 1.2.1.24), encoded by OIDAAP_01113 or OIDAAP_02001 or OIDAAP_05604. Rhea 13217, 13218; KEGG R00713; MetaNetX MNXR104540.
- H2O + Nicotinamide adenine dinucleotide phosphate + Succinic semialdehyde → 2 H+ + Nicotinamide adenine dinucleotide phosphate - reduced + Succinate in the cytosol. Succinate-semialdehyde dehydrogenase (NADP) (EC 1.2.1.16, 1.2.1.79), encoded by OIDAAP_00338 or OIDAAP_01113 or OIDAAP_02001 or OIDAAP_02902 or OIDAAP_03299 or OIDAAP_03430 or OIDAAP_05604. Rhea 13213, 13214; KEGG R00714; MetaNetX MNXR104541.
- S-Adenosylmethioninamine + Putrescine → 5-Methylthioadenosine + H+ + Spermidine in the cytosol. Spermidine synthase (EC 2.5.1.16), encoded by OIDAAP_01905 or OIDAAP_04652. Rhea 12721, 12722; KEGG R01920; MetaNetX MNXR95860.
- 5-Methylthioadenosine + H2O → 5-Methylthio-D-ribose + Adenine in the cytosol. Methylthioadenosine nucleosidase (EC 3.2.2.16, 3.2.2.9), encoded by OIDAAP_03028. Rhea 13617, 13618; KEGG R01401; MetaNetX MNXR101744.
- 5-Methylthio-D-ribose + ATP → 5-Methylthio-5-deoxy-D-ribose 1-phosphate + ADP + H+ in the cytosol. 5-methylthioribose kinase (EC 2.7.1.100), no gene assigned. Rhea 22312, 22313; KEGG R04143; MetaNetX MNXR101760.
- 5-Methylthio-5-deoxy-D-ribose 1-phosphate ⇌ 5-Methylthio-5-deoxy-D-ribulose 1-phosphate in the cytosol. 5-methylthioribose-1-phosphate isomerase (EC 5.3.1.23), encoded by OIDAAP_05002. Rhea 19989, 19990; KEGG R04420; MetaNetX MNXR101759.
- 5-Methylthioadenosine + Phosphate → 5-Methylthio-5-deoxy-D-ribose 1-phosphate + Adenine in the cytosol. 5  methylthioadenosine phosphorylase (EC 2.4.2.28), encoded by OIDAAP_04999. Rhea 11852, 11853; KEGG R01402; MetaNetX MNXR101745.
- ATP + Reduced glutathione + Spermidine → ADP + Glutathionylspermidine + H+ + Phosphate in the cytosol. Glutathionylspermidine synthetase (EC 6.3.1.8, 6.3.1.9), encoded by OIDAAP_06446. Rhea 21272, 21273; KEGG R01917; MetaNetX MNXR100438.
- Glutathionylspermidine + H2O → Reduced glutathione + Spermidine in the cytosol. Glutathionylspermidine amidase (EC 3.5.1.-, 3.5.1.78), encoded by OIDAAP_06446. Rhea 17173, 17174; KEGG R01918; MetaNetX MNXR100437.
- L-Arginine ⇌ D-Arginine in the cytosol. Arginine racemase, no gene assigned.
- L-Arginine + Pyruvate ⇌ 2-Oxoarginine + L-Alanine in the cytosol. L Arginine pyruvate transaminase (EC 2.6.1.84), encoded by OIDAAP_02258. Rhea 13833, 13834; KEGG R08197; MetaNetX MNXR96038.
- 2-Oxoarginine + H+ → CO2 + 4-Guanidinobutanal in the cytosol. Oxoarginine decarboxylase (EC 4.1.1.75), encoded by OIDAAP_00131. Rhea 11340, 11341; KEGG R03178; MetaNetX MNXR102132.
- 4-Guanidinobutanal + H2O + Nicotinamide adenine dinucleotide → 4 Guanidinobutanoate + 2 H+ + Nicotinamide adenine dinucleotide - reduced in the cytosol. 4 Guanidinobutanoate (EC 1.2.1.54), encoded by OIDAAP_03814. Rhea 14381, 14382; KEGG R03177; MetaNetX MNXR100083.
- 4 Guanidinobutanoate + H2O → 4-Aminobutanoate + Urea in the cytosol. 4-Guanidinobutanoate amidinohydrolase (EC 3.5.3.7), encoded by OIDAAP_02021. Rhea 19501, 19502; KEGG R01990; MetaNetX MNXR100467.
- H+ + Ornithine → CO2 + Putrescine in the cytosol. Ornithine Decarboxylase (EC 4.1.1.17), encoded by OIDAAP_00245 or OIDAAP_00456 or OIDAAP_03906. Rhea 22964, 22965; KEGG R00670; MetaNetX MNXR102209.
- S-Adenosyl-L-methionine + H+ → S-Adenosylmethioninamine + CO2 in the cytosol. Adenosylmethionine decarboxylase (EC 4.1.1.50), no gene assigned. Rhea 15981, 15982; KEGG R00178; MetaNetX MNXR95455.
- H2O + L-Prolinylglycine → Glycine + L-Proline in the cytosol. Aminopeptidase (pro-gly), encoded by OIDAAP_02115 or OIDAAP_03228 or OIDAAP_03342. Rhea 28799, 28800; MetaNetX MNXR95829.
- 2 ATP + L-Glutamine + H2O + Bicarbonate → 2 ADP + Carbamoyl phosphate + L-Glutamate + 2 H+ + Phosphate in the cytosol. Carbamoyl-phosphate synthase (glutamine-hydrolysing) (EC 6.3.5.5), encoded by OIDAAP_05132 or OIDAAP_05147 or (OIDAAP_05132 and OIDAAP_05147). Rhea 18633, 18634; KEGG R00575; MetaNetX MNXR96485.
- Trans 4 Hydroxy L proline + Nicotinamide adenine dinucleotide ⇌ L 1 Pyrroline 3 hydroxy 5 carboxylate + 2 H+ + Nicotinamide adenine dinucleotide - reduced in the cytosol. Trans-4-Hydroxy-L-proline:NAD+ 5-oxidoreductase Arginine and proline metabolism EC:1.5.1.2 (EC 1.5.1.12), no gene assigned. KEGG R03291; MetaNetX MNXR100698.
- L 1 Pyrroline 3 hydroxy 5 carboxylate + 2 H2O + Nicotinamide adenine dinucleotide → L erythro 4 Hydroxyglutamate + H+ + Nicotinamide adenine dinucleotide - reduced in the cytosol. L-1-pyrroline-3-hydroxy-5-carboxylate dehydrogenase (EC 1.2.1.88, 1.5.1.12), encoded by OIDAAP_04575. Rhea 31155, 31156; KEGG R04444; MetaNetX MNXR102616.
- L 1 Pyrroline 3 hydroxy 5 carboxylate + 2 H2O + Nicotinamide adenine dinucleotide phosphate → L erythro 4 Hydroxyglutamate + H+ + Nicotinamide adenine dinucleotide phosphate - reduced in the cytosol. PY5CDHE, encoded by OIDAAP_04575.

Genes: OIDAAP_03293, OIDAAP_03507, OIDAAP_01717, OIDAAP_02902, OIDAAP_03425, OIDAAP_03814, OIDAAP_03471, OIDAAP_04358, OIDAAP_01421, OIDAAP_01507, OIDAAP_02508, OIDAAP_02602, OIDAAP_02919, OIDAAP_05987, OIDAAP_00191, OIDAAP_00190, OIDAAP_02115, OIDAAP_03228, OIDAAP_03342, OIDAAP_01481, OIDAAP_00245, OIDAAP_01908, OIDAAP_02818, OIDAAP_04290, OIDAAP_04463, OIDAAP_02759, OIDAAP_04926, OIDAAP_02258, OIDAAP_05132, OIDAAP_05147, OIDAAP_03941, OIDAAP_05100, OIDAAP_04148, OIDAAP_04147, OIDAAP_06446, OIDAAP_02021, OIDAAP_03028, OIDAAP_04999, OIDAAP_05002, OIDAAP_01858, OIDAAP_00131, OIDAAP_03508, OIDAAP_00456, OIDAAP_03906, OIDAAP_02026, OIDAAP_04575, OIDAAP_00498, OIDAAP_05018, OIDAAP_01707, OIDAAP_02215, OIDAAP_00511, OIDAAP_05323, OIDAAP_04094, OIDAAP_04825, OIDAAP_05936, OIDAAP_01905, OIDAAP_04652, OIDAAP_01113, OIDAAP_02001, OIDAAP_05604, OIDAAP_00338, OIDAAP_03299, OIDAAP_03430